Path2Models BMID000000141821: Isoquinoline alkaloid biosynthesis
Organism: Salmonella schwarzengrund (strain CVM19633)
2 reactions and 3 genes.
The model assigns no subsystems; reactions are grouped by the KEGG pathway of their KEGG reaction, so a group may be only a fragment of its pathway. Arrows are two-way because the pipeline did not curate directions.

1. L-tyrosine:2-oxoglutarate aminotransferase, EC 2.6.1.1, 2.6.1.5, 2.6.1.57, 2.6.1.9
   2-oxoglutarate + L-tyrosine zwitterion <-> 3-(4-hydroxyphenyl)pyruvate + L-glutamate  (intracellular)
   Genes: SeSA_A1113 or SeSA_A2301 or SeSA_A4497

2. L-Tyrosine:oxygen oxidoreductase (deaminating), EC 1.4.3.2
   H(+) + H2O + dioxygen + L-tyrosine zwitterion <-> H(+) + NH4(+) + 3-(4-hydroxyphenyl)pyruvate + hydrogen peroxide  (intracellular)
   Genes: SeSA_A1113 or SeSA_A2301 or SeSA_A4497